Taurine Metabolism (SMP0385367, PW393771)

Organism: Pseudomonas monteilii NBRC 103158 = DSM 14164
Category: Metabolite Pathway / Metabolic
Propagated by homology from SMP0000797

Description:
Taurine enters into the cytoplasm through a taurine ATP-binding cassette (ABC) transporters. Once inside, the enzyme taurine dioxygenase encourages the interaction between taurine, oxoglutaric acid and oxygen resulting in the release of succinic acid, sulfite, aminoacetaldehyde, and carbon dioxide.